Lipopolysaccharide biosynthesis in Helicobacter pylori PeCan18
Subsystem of 1163742.3 (emmamglass/PATHGENN), a genome-scale metabolic model of Helicobacter pylori PeCan18. It holds 19 reactions and 20 genes.
The model file names no subsystems; reactions are grouped by the subsystem or pathway that their identifiers have in BiGG, VMH, KEGG or MetaCyc, so a group may be only a fragment of its pathway.
Identifiers like hca:HPPC18_04230 are KEGG genes, often of other species, which seem to stand in for this genome's matching genes.

- (5R)-5-[(1R)-1-hydroxy-2-(phosphonatooxy)ethyl]-1-O-phosphonato-alpha-D-lyxopyranose + H2O ⇌ 1-O-phosphonato-D-glycero-alpha-D-manno-heptopyranose + Phosphate in the cytosol. D-Glycero-Alpha-D-Manno-Heptose 1,7-Bisphosphate 7-Phosphohydrolase (EC 3.1.3.83), encoded by hca:HPPC18_04230.
- H2O + UDP-2,3-bis(3-hydroxytetradecanoyl)glucosamine → 2 H+ + UMP + Lipid X in the cytosol. Udp-2,3-Diacylglucosamine Pyrophosphatase (EC 3.6.1.54), encoded by hca:HPPC18_05235.
- UDP-2,3-bis(3-hydroxytetradecanoyl)glucosamine + Lipid X ⇌ Lipid A disaccharide + UDP in the cytosol. Udp-2,3-Bis(3-Hydroxytetradecanoyl)Glucosamine:2,3-Bis-(3-Hydroxytetradecanoyl)-Alpha-D-Glucosaminyl-1-Phosphate 2,3-Bis(3-Hydroxytetradecanoyl)-Glucosaminyltransferase (EC 2.4.1.182), encoded by hca:HPPC18_04265 or bacc:BRDCF_p905.
- ATP + Lipid A disaccharide ⇌ ADP + Lipid IV(A) + H+ in the cytosol. Lipid-A 4'-Kinase (EC 2.7.1.130), encoded by hca:HPPC18_01660.
- CMP-KDO + Lipid IV(A) ⇌ KDO-lipid IV(A) + CMP + H+ in the cytosol. Cmp-3-Deoxy-D-Manno-Oct-2-Ulosonate:Lipid Iva 3-Deoxy-D-Manno-Oct-2-Ulosonate Transferase (EC 2.4.99.12), encoded by hor:Hore_18890 or hca:HPPC18_04715 or hhl:Halha_2401 or aace:A0U92_05830.
- CMP-KDO + KDO-lipid IV(A) ⇌ kdo2-lipid iva + CMP + H+ in the cytosol. Cmp-3-Deoxy-D-Manno-Oct-2-Ulosonate:(Kdo)-Lipid Iva 3-Deoxy-D-Manno-Oct-2-Ulosonate Transferase (EC 2.4.99.13), encoded by hor:Hore_18890 or hca:HPPC18_04715 or hhl:Halha_2401 or aace:A0U92_05830.
- kdo2-lipid iva + Dodecanoyl-ACP ⇌ Lauroyl-KDO2-lipid IV(A) + ACP in the cytosol. LAUROYLACYLTRAN-RXN (EC 2.3.1.-, 2.3.1.241), encoded by hca:HPPC18_01400.
- UDP-2,3-bis(3-hydroxytetradecanoyl)glucosamine + ACP ⇌ UDP-3-O-(beta-hydroxymyristoyl)-D-glucosamine + HMA in the cytosol. (3R)-3-Hydroxymyristoyl-[Acyl-Carrier Protein]:Udp-3-O-[(3R)-3-Hydroxymyristoyl]-Alpha-D-Glucosamine N-Acetyltransferase (EC 2.3.1.191), encoded by hca:HPPC18_00975.
- UDP-3-O-(beta-hydroxymyristoyl)-N-acetylglucosamine + H2O ⇌ Acetate + UDP-3-O-(beta-hydroxymyristoyl)-D-glucosamine in the cytosol. LpxC deacetylase (EC 3.5.1.108), encoded by hca:HPPC18_01970.
- UDP-N-acetylglucosamine + H+ + HMA ⇌ UDP-3-O-(beta-hydroxymyristoyl)-N-acetylglucosamine + ACP in the cytosol. (R)-3-Hydroxytetradecanoly-[Acyl-Carrier-Protein]:Udp-N-Acetyl-Glucosamine 3-O-(3-Hydroxytetradecanoyl)Transferase (EC 2.3.1.129), encoded by hca:HPPC18_07650.
- H2O + Phosphoenolpyruvate + D-Arabinose5-phosphate → Phosphate + 3-Deoxy-D-manno-octulosonate8-phosphate in the cytosol. 2-Dehydro-3-deoxy-D-octonate-8-phosphate (EC 2.5.1.55, 4.1.2.16), encoded by hca:HPPC18_00015.
- 3-Deoxy-D-manno-octulosonate8-phosphate + H2O → Phosphate + KDO in the cytosol. 3-Deoxy-Manno-Octulosonate-8-Phosphatase (EC 3.1.3.45), encoded by hca:HPPC18_07875 or era:ERE_05920.
- KDO + CTP → CMP-KDO + PPi + H+ in the cytosol. CTP:3-deoxy-D-manno-octulosonate cytidylyltransferase (EC 2.7.7.38), encoded by hca:HPPC18_01155.
- Sedoheptulose7-phosphate ⇌ D-Glycero-D-manno-heptose7-phosphate in the cytosol. sedoheptulose 7-phosphate isomerase (EC 5.3.1.28), encoded by hca:HPPC18_04215.
- D-Glycero-D-manno-heptose7-phosphate + ATP ⇌ ADP + H+ + D-Glycero-D-manno-heptose1-7-bisphosphate in the cytosol. D-glycero-D-manno-heptose 7-phosphate kinase (EC 2.7.1.167), encoded by hca:HPPC18_04220.
- D-Glycero-D-manno-heptose1-7-bisphosphate + H2O ⇌ D-Glycero-D-manno-heptose1-phosphate + Phosphate in the cytosol. D-Glycero-Beta-D-Manno-Heptose 1,7-Bisphosphate 7-Phosphohydrolase (EC 3.1.3.82), encoded by hca:HPPC18_04230.
- ATP + D-Glycero-D-manno-heptose1-phosphate → ADP-D-glycero-D-manno-heptose + PPi in the cytosol. D-glycero-D-manno-hepose 1-phosphate adenyltransferase (EC 2.7.7.70), encoded by hca:HPPC18_04220.
- ADP-D-glycero-D-manno-heptose ⇌ ADP-L-glycero-D-manno-heptose in the cytosol. ADP-D-glycero-D-manno-heptose 6-epimerase (EC 5.1.3.20), encoded by hca:HPPC18_04225.
- Sedoheptulose7-phosphate ⇌ (5R)-5-[(1R)-1-hydroxy-2-(phosphonatooxy)ethyl]-alpha-D-lyxopyranose in the cytosol. D-glycero-alpha-D-manno-heptose 7-phosphate aldose-ketose-isomerase (EC 5.3.1.28), encoded by hca:HPPC18_04215.